One subsystem of genericHuman (SysBioChalmers/LiverCellMetabolismSimulation), a genome-scale metabolic model of Homo sapiens: 21 reactions and 39 genes.

1. HMR_0001, EC 3.1.1.34, 3.1.1.23
   chylomicron -> chylomicron remnant + 77243 TAG-chylomicron pool  (compartment s)
   Genes: MGLL or ABHD12 or SDC1 or HSPG2 or ABHD6 or LPL or ENSG00000182851

2. Lipoprotein Lipase, EC 3.1.1.34
   H2O + TAG-chylomicron pool -> 1,2-diacylglycerol-chylomicron pool + fatty acid-chylomicron pool  (compartment s)
   Genes: LPL

3. Triacylglycerol Lipase, EC 3.1.1.3
   1,2-diacylglycerol-chylomicron pool + H2O -> 1-acylglycerol-chylomicron pool + fatty acid-chylomicron pool  (compartment s)
   Genes: PNPLA4 or LIPE or PNPLA3 or LIPG or AADAC or DAGLA or DAGLB or ENSG00000165862 or LIPC or CEL or PNLIP or PNPLA2 or LIPF or PNLIPRP1 or PNLIPRP3

4. HMR_0005, EC 3.1.1.23
   1-acylglycerol-chylomicron pool + H2O -> fatty acid-LD-TG1 pool + glycerol  (cytosol)
   Genes: MGLL or ABHD12 or ABHD6

5. HMR_0449, EC 1.1.5.3
   FAD + sn-glycerol-3-phosphate -> DHAP + FADH2  (mitochondrion)
   Genes: GPD2

6. HMR_0668, EC 3.1.1.3
   1,2-diacylglycerol-LD-PI pool + H2O -> 1-acylglycerol-LD-PI pool + fatty acid-LD-PI pool  (cytosol)
   Genes: PNPLA4 or LIPE or PNPLA3 or LIPG or AADAC or DAGLA or DAGLB or ENSG00000165862 or LIPC or CEL or PNLIP or PNPLA2 or LIPF or PNLIPRP1 or PNLIPRP3

7. HMR_0683, EC 3.1.1.23
   1-acylglycerol-LD-PI pool + H2O -> fatty acid-LD-PI pool + glycerol  (cytosol)
   Genes: MGLL or ABHD12 or ABHD6

8. HMR_0669, EC 3.1.1.3
   1,2-diacylglycerol-LD-PC pool + H2O -> 1-acylglycerol-LD-PC pool + fatty acid-LD-PC pool  (cytosol)
   Genes: PNPLA4 or LIPE or PNPLA3 or LIPG or AADAC or DAGLA or DAGLB or ENSG00000165862 or LIPC or CEL or PNLIP or PNPLA2 or LIPF or PNLIPRP1 or PNLIPRP3

9. HMR_0680, EC 3.1.1.23
   1-acylglycerol-LD-PC pool + H2O -> fatty acid-LD-PC pool + glycerol  (cytosol)
   Genes: MGLL or ABHD12 or ABHD6

10. HMR_0670, EC 3.1.1.3
   1,2-diacylglycerol-LD-PE pool + H2O -> 1-acylglycerol-LD-PE pool + fatty acid-LD-PE pool  (cytosol)
   Genes: PNPLA4 or LIPE or PNPLA3 or LIPG or AADAC or DAGLA or DAGLB or ENSG00000165862 or LIPC or CEL or PNLIP or PNPLA2 or LIPF or PNLIPRP1 or PNLIPRP3

11. HMR_0681, EC 3.1.1.23
   1-acylglycerol-LD-PE pool + H2O -> fatty acid-LD-PE pool + glycerol  (cytosol)
   Genes: MGLL or ABHD12 or ABHD6

12. HMR_0671, EC 3.1.1.3
   1,2-diacylglycerol-LD-PS pool + H2O -> 1-acylglycerol-LD-PS pool + fatty acid-LD-PS pool  (cytosol)
   Genes: PNPLA4 or LIPE or PNPLA3 or LIPG or AADAC or DAGLA or DAGLB or ENSG00000165862 or LIPC or CEL or PNLIP or PNPLA2 or LIPF or PNLIPRP1 or PNLIPRP3

13. HMR_0682, EC 3.1.1.23
   1-acylglycerol-LD-PS pool + H2O -> fatty acid-LD-PS pool + glycerol  (cytosol)
   Genes: MGLL or ABHD12 or ABHD6

14. Triacylglycerol Lipase, EC 3.1.1.3
   1,2-diacylglycerol-LD-SM pool + H2O -> 1-acylglycerol-LD-SM pool + fatty acid-LD-SM pool  (cytosol)
   Genes: PNPLA4 or LIPE or PNPLA3 or LIPG or AADAC or DAGLA or DAGLB or ENSG00000165862 or LIPC or CEL or PNLIP or PNPLA2 or LIPF or PNLIPRP1 or PNLIPRP3

15. HMR_0684, EC 3.1.1.23
   1-acylglycerol-LD-SM pool + H2O -> fatty acid-LD-SM pool + glycerol  (cytosol)
   Genes: MGLL or ABHD12 or ABHD6

16. HMR_7588, EC 2.3.1.42
   acyl-CoA-LD-TG2 pool + DHAP -> acylglycerone-phosphate + CoA  (cytosol)
   Genes: GNPAT

17. HMR_0604, EC 2.7.1.107
   1,2-diacylglycerol-LD-TAG pool + ATP -> ADP + phosphatidate-LD-TAG pool  (cytosol)
   Genes: DGKG or DGKA or DGKD or DGKH or DGKB or DGKQ or DGKZ or DGKE or DGKI or ENSG00000204466

18. HMR_0605, EC 2.3.1.20, 2.3.1.22
   1,2-diacylglycerol-LD-TAG pool + acyl-CoA-LD-TG3 pool -> CoA + TAG-LD pool  (cytosol)
   Genes: DGAT2 or MOGAT3 or MOGAT1 or MOGAT2 or DGAT1

19. HMR_0665, EC 3.1.1.3
   H2O + TAG-LD pool -> 1,2-diacylglycerol-LD-TAG pool + fatty acid-LD-TG3 pool  (cytosol)
   Genes: PNPLA4 or LIPE or PNPLA3 or LIPG or AADAC or DAGLA or DAGLB or ENSG00000165862 or LIPC or CEL or PNLIP or PNPLA2 or LIPF or PNLIPRP1 or PNLIPRP3

20. HMR_0667, EC 3.1.1.3
   1,2-diacylglycerol-LD-TAG pool + H2O -> 1-acylglycerol-LD-TG1 pool + fatty acid-LD-TG2 pool  (cytosol)
   Genes: PNPLA4 or LIPE or PNPLA3 or LIPG or AADAC or DAGLA or DAGLB or ENSG00000165862 or LIPC or CEL or PNLIP or PNPLA2 or LIPF or PNLIPRP1 or PNLIPRP3

21. HMR_0679, EC 3.1.1.23
   1-acylglycerol-LD-TG1 pool + H2O -> fatty acid-LD-TG1 pool + glycerol  (cytosol)
   Genes: MGLL or ABHD12 or ABHD6

Genes: MGLL, ABHD12, SDC1, HSPG2, ABHD6, LPL, ENSG00000182851, PNPLA4, LIPE, PNPLA3, LIPG, AADAC, DAGLA, DAGLB, ENSG00000165862, LIPC, CEL, PNLIP, PNPLA2, LIPF, PNLIPRP1, PNLIPRP3, GPD2, DGKG, DGKA, DGKD, DGKH, DGKB, DGKQ, DGKZ, DGKE, DGKI, ENSG00000204466, DGAT2, MOGAT3, MOGAT1, MOGAT2, DGAT1, GNPAT

Subsystem: Acylglycerides metabolism